SRR9275246.asm1 (Gibbons-Lab/2021_microbiome_course_data): Valine, leucine, and isoleucine metabolism
Organism: an organism or community that the file does not name
19 reactions and 15 genes.
The model file names no subsystems; reactions are grouped by the subsystem or pathway that their identifiers have in BiGG, VMH, KEGG or MetaCyc, so a group may be only a fragment of its pathway.

1. Acyl CoA dehydrogenase  isobutyryl CoA, EC 1.3.99.2
   2 Isobutyryl-CoA + O2 => 2 2-Methylprop-2-enoyl-CoA + 2 H2O  (cytosol)

2. Dihydroxy-acid dehydratase (2,3-dihydroxy-3-methylbutanoate), EC 4.2.1.9
   (R)-2,3-Dihydroxy-3-methylbutanoate => 3-Methyl-2-oxobutanoate + H2O  (cytosol)
   Genes: k141_30_239

3. 2-isopropylmalate synthase, EC 2.3.3.13
   3-Methyl-2-oxobutanoate + Acetyl-CoA + H2O => 3-Carboxy-3-hydroxy-4-methylpentanoate + CoA + H+  (cytosol)
   Genes: k141_25_36

4. 2-isopropylmalate hydratase, EC 4.2.1.33
   2-Isopropylmaleate + H2O <=> 3-Carboxy-3-hydroxy-4-methylpentanoate  (cytosol)
   Genes: k141_20_22 or k141_20_23 or (k141_20_22 and k141_20_23)

5. Valine transaminase, EC 2.6.1.42, 2.6.1.6
   2-Oxoglutarate + L-Valine <=> 3-Methyl-2-oxobutanoate + L-Glutamate  (cytosol)
   Genes: k141_11_54

6. Valine-pyruvate aminotransferase, EC 2.6.1.66
   3-Methyl-2-oxobutanoate + L-Alanine <=> Pyruvate + L-Valine  (cytosol)
   Genes: k141_30_62

7. 2-aceto-2-hydroxybutanoate synthase, EC 2.2.1.6
   2-Oxobutanoate + H+ + Pyruvate => (S)-2-Aceto-2-hydroxybutanoate + CO2  (cytosol)
   Genes: k141_29_54 or k141_29_55 or (k141_29_54 and k141_29_55)

8. Ketol-acid reductoisomerase (2-Acetolactate), EC 1.1.1.86
   (S)-2-Aceto-2-hydroxybutanoate + H+ + NADPH <=> (R)-2,3-Dihydroxy-3-methylpentanoate + NADP+  (cytosol)
   Genes: k141_20_74 or k141_20_75

9. Dihydroxy-acid dehydratase (2,3-dihydroxy-3-methylpentanoate), EC 4.2.1.9
   (R)-2,3-Dihydroxy-3-methylpentanoate => (S)-3-Methyl-2-oxopentanoate + H2O  (cytosol)
   Genes: k141_30_239

10. Isoleucine transaminase, EC 2.6.1.42
   2-Oxoglutarate + L-Isoleucine <=> (S)-3-Methyl-2-oxopentanoate + L-Glutamate  (cytosol)
   Genes: k141_11_54

11. Leucine transaminase, EC 2.6.1.42, 2.6.1.6, 2.6.1.67
   2-Oxoglutarate + L-Leucine <=> 4-Methyl-2-oxopentanoate + L-Glutamate  (cytosol)
   Genes: k141_11_54

12. Acetolactate synthase, EC 2.2.1.6
   H+ + 2 Pyruvate => (S)-2-Acetolactate + CO2  (cytosol)
   Genes: k141_29_54 or k141_29_55 or (k141_29_54 and k141_29_55)

13. Ketol-acid reductoisomerase (2,3-dihydroxy-3-methylbutanoate), EC 1.1.1.383, 1.1.1.86
   (R)-2,3-Dihydroxy-3-methylbutanoate + NADP+ <=> (S)-2-Acetolactate + H+ + NADPH  (cytosol)
   Genes: k141_20_74 or k141_20_75

14. IBHH
   2 methylbutyraldehyde + NADH <=> H+ + Isobutanol + NAD+  (cytosol)
   Genes: k141_19_76 or k141_24_95

15. 3-isopropylmalate dehydrogenase, EC 1.1.1.85
   3-Carboxy-2-hydroxy-4-methylpentanoate + NAD+ => 3-Carboxy-4-methyl-2-oxopentanoate + H+ + NADH  (cytosol)
   Genes: k141_30_15

16. 2-Oxo-4-methyl-3-carboxypentanoate decarboxylation, EC 1.1.1.85
   3-Carboxy-4-methyl-2-oxopentanoate + H+ => 4-Methyl-2-oxopentanoate + CO2  (cytosol)
   Genes: k141_30_15 (can also be spontaneous)

17. 3-isopropylmalate dehydratase, EC 4.2.1.33
   3-Carboxy-2-hydroxy-4-methylpentanoate <=> 2-Isopropylmaleate + H2O  (cytosol)
   Genes: k141_20_22 or k141_20_23 or (k141_20_22 and k141_20_23)

18. L-threonine deaminase, EC 4.3.1.19
   L-Threonine => 2-Oxobutanoate + Ammonium  (cytosol)
   Genes: k141_27_1 or k141_29_54 or k141_29_55 or k141_30_331

19. Isoleucine biosynthesi step i
   2-Oxobutanoate + Hydroxy ethyl Thiamin diphosphate => (S)-2-Aceto-2-hydroxybutanoate + Thiamine diphosphate  (cytosol)
   Genes: k141_29_55 or (k141_29_54 and k141_29_55)

Genes: k141_29_54, k141_29_55, k141_30_239, k141_19_76, k141_24_95, k141_11_54, k141_30_15, k141_20_22, k141_20_23, k141_25_36, k141_20_74, k141_20_75, k141_27_1, k141_30_331, k141_30_62